Fatty acid synthesis in Salmonella enterica subsp enterica serovar Newport str CVM 22513
Subsystem of AGORA2 Salmonella enterica subsp enterica serovar Newport str CVM 22513, a genome-scale metabolic model of Salmonella enterica subsp enterica serovar Newport str CVM 22513, version 2.01. It holds 131 reactions and 12 genes.

1. 2-methylpropionyl-ACPmalonyl-[acyl-carrier-protein] C-acyltransferase (decarboxylating) (3OAS2M3), EC 2.3.1.41
   2-methylpropionyl-ACP,isobutyryl-ACP + proton + Malonyl-[acyl-carrier protein] → 4-methyl-3-oxo-pentanoyl-ACP + acyl carrier protein + Carbon dioxide  (cytosol)
   Genes: SEEN513_RS10465 and SEEN513_RS10485

2. 4-methyl-3-oxo-pentanoyl-ACPNADP+ oxidoreductase (3OAR4M5), EC 1.1.1.100
   4-methyl-3-oxo-pentanoyl-ACP + proton + Nicotinamide adenine dinucleotide phosphate - reduced ⇌ 4-methyl-3-hydroxy-pentanoyl-ACP + Nicotinamide adenine dinucleotide phosphate  (cytosol)
   Genes: SEEN513_RS10475

3. 3-methylbutanoyl-ACPmalonyl-[acyl-carrier-protein] C-acyltransferase (decarboxylating) (3OAS3M4), EC 2.3.1.41
   3-methylbutanoyl-ACP,isovaleryl-ACP + proton + Malonyl-[acyl-carrier protein] → 5-methyl-3-oxo-hexanoyl-ACP + acyl carrier protein + Carbon dioxide  (cytosol)
   Genes: SEEN513_RS10485 and SEEN513_RS10465

4. 5-methyl-3-oxo-hexanoyl-ACPNADP+ oxidoreductase (3OAR5M6), EC 1.1.1.100
   5-methyl-3-oxo-hexanoyl-ACP + proton + Nicotinamide adenine dinucleotide phosphate - reduced ⇌ 5-methyl-3-hydroxy-hexanoyl-ACP + Nicotinamide adenine dinucleotide phosphate  (cytosol)
   Genes: SEEN513_RS10475

5. 5-methyl-3-hydroxy-hexanoyl-ACP hydro-lyase (3HAD5M6), EC 4.2.1.59
   5-methyl-3-hydroxy-hexanoyl-ACP → 5-methyl-trans-hex-2-enoyl-ACP + Water  (cytosol)

6. 5-methyl-trans-hex-2-enoyl-ACPNAD+ oxidoreductase (A-specific) (EAR5M6x), EC 1.3.1.9
   5-methyl-trans-hex-2-enoyl-ACP + proton + Nicotinamide adenine dinucleotide - reduced → 5-methyl-hexanoyl-ACP + Nicotinamide adenine dinucleotide  (cytosol)
   Genes: SEEN513_RS07750

7. 5-methyl-hexanoyl-ACPmalonyl-[acyl-carrier-protein] C-acyltransferase (decarboxylating) (3OAS5M6), EC 2.3.1.41
   5-methyl-hexanoyl-ACP + proton + Malonyl-[acyl-carrier protein] → 7-methyl-3-oxo-octanoyl-ACP + acyl carrier protein + Carbon dioxide  (cytosol)
   Genes: SEEN513_RS10465 and SEEN513_RS10485

8. 7-methyl-3-oxo-octanoyl-ACPNADP+ oxidoreductase (3OAR7M8), EC 1.1.1.100
   7-methyl-3-oxo-octanoyl-ACP + proton + Nicotinamide adenine dinucleotide phosphate - reduced ⇌ 7-methyl-3-hydroxy-octanoyl-ACP + Nicotinamide adenine dinucleotide phosphate  (cytosol)
   Genes: SEEN513_RS10475

9. 7-methyl-3-hydroxy-octanoyl-ACP hydro-lyase (3HAD7M8), EC 4.2.1.59
   7-methyl-3-hydroxy-octanoyl-ACP → 7-methyl-trans-oct-2-enoyl-ACP + Water  (cytosol)

10. 7-methyl-trans-oct-2-enoyl-ACPNAD+ oxidoreductase (A-specific) (EAR7M8x), EC 1.3.1.9
   7-methyl-trans-oct-2-enoyl-ACP + proton + Nicotinamide adenine dinucleotide - reduced → 7-methyl-octanoyl-ACP + Nicotinamide adenine dinucleotide  (cytosol)
   Genes: SEEN513_RS07750

11. 7-methyl-octanoyl-ACPmalonyl-[acyl-carrier-protein] C-acyltransferase (decarboxylating) (3OAS7M8), EC 2.3.1.41
   7-methyl-octanoyl-ACP + proton + Malonyl-[acyl-carrier protein] → 9-methyl-3-oxo-decanoyl-ACP + acyl carrier protein + Carbon dioxide  (cytosol)
   Genes: SEEN513_RS10465 and SEEN513_RS10485

12. 9-methyl-3-oxo-decanoyl-ACPNADP+ oxidoreductase (3OAR9M10), EC 1.1.1.100
   9-methyl-3-oxo-decanoyl-ACP + proton + Nicotinamide adenine dinucleotide phosphate - reduced ⇌ 9-methyl-3-hydroxy-decanoyl-ACP + Nicotinamide adenine dinucleotide phosphate  (cytosol)
   Genes: SEEN513_RS10475

13. 9-methyl-3-hydroxy-decanoyl-ACP hydro-lyase (3HAD9M10), EC 4.2.1.59
   9-methyl-3-hydroxy-decanoyl-ACP → 9-methyl-trans-dec-2-enoyl-ACP + Water  (cytosol)

14. 9-methyl-trans-dec-2-enoyl-ACPNAD+ oxidoreductase (A-specific) (EAR9M10x), EC 1.3.1.9
   9-methyl-trans-dec-2-enoyl-ACP + proton + Nicotinamide adenine dinucleotide - reduced → 9-methyl-decanoyl-ACP + Nicotinamide adenine dinucleotide  (cytosol)
   Genes: SEEN513_RS07750

15. 9-methyl-decanoyl-ACPmalonyl-[acyl-carrier-protein] C-acyltransferase (decarboxylating) (3OAS9M10), EC 2.3.1.41
   9-methyl-decanoyl-ACP + proton + Malonyl-[acyl-carrier protein] → 11-methyl-3-oxo-dodecanoyl-ACP + acyl carrier protein + Carbon dioxide  (cytosol)
   Genes: SEEN513_RS10485 and SEEN513_RS10465

16. 11-methyl-3-oxo-dodecanoyl-ACPNADP+ oxidoreductase (3OAR11M12), EC 1.1.1.100
   11-methyl-3-oxo-dodecanoyl-ACP + proton + Nicotinamide adenine dinucleotide phosphate - reduced ⇌ 11-methyl-3-hydroxy-dodecanoyl-ACP + Nicotinamide adenine dinucleotide phosphate  (cytosol)
   Genes: SEEN513_RS10475

17. 11-methyl-3-hydroxy-dodecanoyl-ACP hydro-lyase (3HAD11M12), EC 4.2.1.59
   11-methyl-3-hydroxy-dodecanoyl-ACP → 11-methyl-trans-dodec-2-enoyl-ACP + Water  (cytosol)

18. 11-methyl-trans-dodec-2-enoyl-ACPNAD+ oxidoreductase (A-specific) (EAR11M12x), EC 1.3.1.9
   11-methyl-trans-dodec-2-enoyl-ACP + proton + Nicotinamide adenine dinucleotide - reduced → 11-methyl-dodecanoyl-ACP + Nicotinamide adenine dinucleotide  (cytosol)
   Genes: SEEN513_RS07750

19. 11-methyl-dodecanoyl-ACPmalonyl-[acyl-carrier-protein] C-acyltransferase (decarboxylating) (3OAS11M12), EC 2.3.1.41
   11-methyl-dodecanoyl-ACP + proton + Malonyl-[acyl-carrier protein] → 13-methyl-3-oxo-tetra-decanoyl-ACP + acyl carrier protein + Carbon dioxide  (cytosol)
   Genes: SEEN513_RS10485 and SEEN513_RS10465

20. 13-methyl-3-oxo-tetra-decanoyl-ACPNADP+ oxidoreductase (3OAR13M14), EC 1.1.1.100
   13-methyl-3-oxo-tetra-decanoyl-ACP + proton + Nicotinamide adenine dinucleotide phosphate - reduced ⇌ 13-methyl-3-hydroxy-tetra-decanoyl-ACP + Nicotinamide adenine dinucleotide phosphate  (cytosol)
   Genes: SEEN513_RS10475

21. 13-methyl-3-hydroxy-tetra-decanoyl-ACP hydro-lyase (3HAD13M14), EC 4.2.1.59
   13-methyl-3-hydroxy-tetra-decanoyl-ACP → 13-methyl-trans-tetra-dec-2-enoyl-ACP + Water  (cytosol)

22. 13-methyl-trans-tetra-dec-2-enoyl-ACPNAD+ oxidoreductase (A-specific) (EAR13M14x), EC 1.3.1.9
   13-methyl-trans-tetra-dec-2-enoyl-ACP + proton + Nicotinamide adenine dinucleotide - reduced → 13-methyl-tetra-decanoyl-ACP + Nicotinamide adenine dinucleotide  (cytosol)
   Genes: SEEN513_RS07750

23. 13-methyl-tetra-decanoyl-ACPmalonyl-[acyl-carrier-protein] C-acyltransferase (decarboxylating) (3OAS13M14), EC 2.3.1.41
   13-methyl-tetra-decanoyl-ACP + proton + Malonyl-[acyl-carrier protein] → 15-methyl-3-oxo-hexa-decanoyl-ACP + acyl carrier protein + Carbon dioxide  (cytosol)
   Genes: SEEN513_RS10465 and SEEN513_RS10485

24. 15-methyl-3-oxo-hexa-decanoyl-ACPNADP+ oxidoreductase (3OAR15M16), EC 1.1.1.100
   15-methyl-3-oxo-hexa-decanoyl-ACP + proton + Nicotinamide adenine dinucleotide phosphate - reduced ⇌ 15-methyl-3-hydroxy-hexa-decanoyl-ACP + Nicotinamide adenine dinucleotide phosphate  (cytosol)
   Genes: SEEN513_RS10475

25. 15-methyl-3-hydroxy-hexa-decanoyl-ACP hydro-lyase (3HAD15M16), EC 4.2.1.59
   15-methyl-3-hydroxy-hexa-decanoyl-ACP → 15-methyl-trans-hexa-dec-2-enoyl-ACP + Water  (cytosol)

26. 15-methyl-trans-hexa-dec-2-enoyl-ACPNAD+ oxidoreductase (A-specific) (EAR15M16x), EC 1.3.1.9
   15-methyl-trans-hexa-dec-2-enoyl-ACP + proton + Nicotinamide adenine dinucleotide - reduced → 15-methyl-hexa-decanoyl-ACP + Nicotinamide adenine dinucleotide  (cytosol)
   Genes: SEEN513_RS07750

27. 4-methyl-3-oxo-hexanoyl-ACPmalonyl-[acyl-carrier-protein] C-acyltransferase (decarboxylating) (3OAS4M3O6), EC 2.3.1.41
   2-methylbutanoyl-ACP,2-methylbutyryl-ACP + proton + Malonyl-[acyl-carrier protein] → 4-methyl-3-oxo-hexanoyl-ACP + acyl carrier protein + Carbon dioxide  (cytosol)
   Genes: SEEN513_RS10485 and SEEN513_RS10465

28. 4-methyl-3-oxo-hexanoyl-ACPNADP+ oxidoreductase (3OAR4M6), EC 1.1.1.100
   4-methyl-3-oxo-hexanoyl-ACP + proton + Nicotinamide adenine dinucleotide phosphate - reduced ⇌ 4-methyl-3-hydroxy-hexanoyl-ACP + Nicotinamide adenine dinucleotide phosphate  (cytosol)
   Genes: SEEN513_RS10475

29. 4-methyl-3-hydroxy-hexanoyl-ACP hydro-lyase (3HAD4M6), EC 4.2.1.59
   4-methyl-3-hydroxy-hexanoyl-ACP → 4-methyl-trans-hex-2-enoyl-ACP + Water  (cytosol)

30. 4-methyl-trans-hex-2-enoyl-ACPNAD+ oxidoreductase (A-specific) (EAR4M6x), EC 1.3.1.9
   4-methyl-trans-hex-2-enoyl-ACP + proton + Nicotinamide adenine dinucleotide - reduced → 4-methyl-hexanoyl-ACP + Nicotinamide adenine dinucleotide  (cytosol)
   Genes: SEEN513_RS07750

31. 4-methyl-hexanoyl-ACPmalonyl-[acyl-carrier-protein] C-acyltransferase (decarboxylating) (3OAS4M6), EC 2.3.1.41
   4-methyl-hexanoyl-ACP + proton + Malonyl-[acyl-carrier protein] → 6-methyl-3-oxo-octanoyl-ACP + acyl carrier protein + Carbon dioxide  (cytosol)
   Genes: SEEN513_RS10485 and SEEN513_RS10465

32. 6-methyl-3-oxo-octanoyl-ACPNADP+ oxidoreductase (3OAR6M8), EC 1.1.1.100
   6-methyl-3-oxo-octanoyl-ACP + proton + Nicotinamide adenine dinucleotide phosphate - reduced ⇌ 6-methyl-3-hydroxy-octanoyl-ACP + Nicotinamide adenine dinucleotide phosphate  (cytosol)
   Genes: SEEN513_RS10475

33. 6-methyl-3-hydroxy-octanoyl-ACP hydro-lyase (3HAD6M8), EC 4.2.1.59
   6-methyl-3-hydroxy-octanoyl-ACP → 6-methyl-trans-oct-2-enoyl-ACP + Water  (cytosol)

34. 6-methyl-trans-oct-2-enoyl-ACPNAD+ oxidoreductase (A-specific) (EAR6M8x), EC 1.3.1.9
   6-methyl-trans-oct-2-enoyl-ACP + proton + Nicotinamide adenine dinucleotide - reduced → 6-methyl-octanoyl-ACP + Nicotinamide adenine dinucleotide  (cytosol)
   Genes: SEEN513_RS07750

35. 6-methyl-octanoyl-ACPmalonyl-[acyl-carrier-protein] C-acyltransferase (decarboxylating) (3OAS6M8), EC 2.3.1.41
   6-methyl-octanoyl-ACP + proton + Malonyl-[acyl-carrier protein] → 8-methyl-3-oxo-decanoyl-ACP + acyl carrier protein + Carbon dioxide  (cytosol)
   Genes: SEEN513_RS10485 and SEEN513_RS10465

36. 8-methyl-3-oxo-decanoyl-ACPNADP+ oxidoreductase (3OAR8M10), EC 1.1.1.100
   8-methyl-3-oxo-decanoyl-ACP + proton + Nicotinamide adenine dinucleotide phosphate - reduced ⇌ 8-methyl-3-hydroxy-decanoyl-ACP + Nicotinamide adenine dinucleotide phosphate  (cytosol)
   Genes: SEEN513_RS10475

37. 8-methyl-3-hydroxy-decanoyl-ACP hydro-lyase (3HAD8M10), EC 4.2.1.59
   8-methyl-3-hydroxy-decanoyl-ACP → 8-methyl-trans-dec-2-enoyl-ACP + Water  (cytosol)

38. 8-methyl-trans-dec-2-enoyl-ACPNAD+ oxidoreductase (A-specific) (EAR8M10x), EC 1.3.1.9
   8-methyl-trans-dec-2-enoyl-ACP + proton + Nicotinamide adenine dinucleotide - reduced → 8-methyl-decanoyl-ACP + Nicotinamide adenine dinucleotide  (cytosol)
   Genes: SEEN513_RS07750

39. 8-methyl-decanoyl-ACPmalonyl-[acyl-carrier-protein] C-acyltransferase (decarboxylating) (3OAS8M10), EC 2.3.1.41
   8-methyl-decanoyl-ACP + proton + Malonyl-[acyl-carrier protein] → 10-methyl-3-oxo-dodecanoyl-ACP + acyl carrier protein + Carbon dioxide  (cytosol)
   Genes: SEEN513_RS10485 and SEEN513_RS10465

40. 10-methyl-3-oxo-dodecanoyl-ACPNADP+ oxidoreductase (3OAR10M12), EC 1.1.1.100
   10-methyl-3-oxo-dodecanoyl-ACP + proton + Nicotinamide adenine dinucleotide phosphate - reduced ⇌ 10-methyl-3-hydroxy-dodecanoyl-ACP + Nicotinamide adenine dinucleotide phosphate  (cytosol)
   Genes: SEEN513_RS10475

41. 10-methyl-3-hydroxy-dodecanoyl-ACP hydro-lyase (3HAD10M12), EC 4.2.1.59
   10-methyl-3-hydroxy-dodecanoyl-ACP → 10-methyl-trans-dodec-2-enoyl-ACP + Water  (cytosol)

42. 10-methyl-trans-dodec-2-enoyl-ACPNAD+ oxidoreductase (A-specific) (EAR10M12x), EC 1.3.1.9
   10-methyl-trans-dodec-2-enoyl-ACP + proton + Nicotinamide adenine dinucleotide - reduced → 10-methyl-dodecanoyl-ACP + Nicotinamide adenine dinucleotide  (cytosol)
   Genes: SEEN513_RS07750

43. 10-methyl-dodecanoyl-ACPmalonyl-[acyl-carrier-protein] C-acyltransferase (decarboxylating) (3OAS10M12), EC 2.3.1.41
   10-methyl-dodecanoyl-ACP + proton + Malonyl-[acyl-carrier protein] → 12-methyl-3-oxo-tetra-decanoyl-ACP + acyl carrier protein + Carbon dioxide  (cytosol)
   Genes: SEEN513_RS10485 and SEEN513_RS10465

44. 12-methyl-3-oxo-tetra-decanoyl-ACPNADP+ oxidoreductase (3OAR12M14), EC 1.1.1.100
   12-methyl-3-oxo-tetra-decanoyl-ACP + proton + Nicotinamide adenine dinucleotide phosphate - reduced ⇌ 12-methyl-3-hydroxy-tetra-decanoyl-ACP + Nicotinamide adenine dinucleotide phosphate  (cytosol)
   Genes: SEEN513_RS10475

45. 12-methyl-3-hydroxy-tetra-decanoyl-ACP hydro-lyase (3HAD12M14), EC 4.2.1.59
   12-methyl-3-hydroxy-tetra-decanoyl-ACP → 12-methyl-trans-tetra-dec-2-enoyl-ACP + Water  (cytosol)

46. 12-methyl-trans-tetra-dec-2-enoyl-ACPNAD+ oxidoreductase (A-specific) (EAR12M14x), EC 1.3.1.9
   12-methyl-trans-tetra-dec-2-enoyl-ACP + proton + Nicotinamide adenine dinucleotide - reduced → 12-methyl-tetra-decanoyl-ACP + Nicotinamide adenine dinucleotide  (cytosol)
   Genes: SEEN513_RS07750

47. 12-methyl-tetra-decanoyl-ACPmalonyl-[acyl-carrier-protein] C-acyltransferase (decarboxylating) (3OAS12M14), EC 2.3.1.41
   12-methyl-tetra-decanoyl-ACP + proton + Malonyl-[acyl-carrier protein] → 14-methyl-3-oxo-hexa-decanoyl-ACP + acyl carrier protein + Carbon dioxide  (cytosol)
   Genes: SEEN513_RS10465 and SEEN513_RS10485

48. 14-methyl-3-oxo-hexa-decanoyl-ACPNADP+ oxidoreductase (3OAR14M16), EC 1.1.1.100
   14-methyl-3-oxo-hexa-decanoyl-ACP + proton + Nicotinamide adenine dinucleotide phosphate - reduced ⇌ 14-methyl-3-hydroxy-hexa-decanoyl-ACP + Nicotinamide adenine dinucleotide phosphate  (cytosol)
   Genes: SEEN513_RS10475

49. 14-methyl-3-hydroxy-hexa-decanoyl-ACP hydro-lyase (3HAD14M16), EC 4.2.1.59
   14-methyl-3-hydroxy-hexa-decanoyl-ACP → 14-methyl-trans-hexa-dec-2-enoyl-ACP + Water  (cytosol)

50. 14-methyl-trans-hexa-dec-2-enoyl-ACPNAD+ oxidoreductase (A-specific) (EAR14M16x), EC 1.3.1.9
   14-methyl-trans-hexa-dec-2-enoyl-ACP + proton + Nicotinamide adenine dinucleotide - reduced → 14-methyl-hexa-decanoyl-ACP + Nicotinamide adenine dinucleotide  (cytosol)
   Genes: SEEN513_RS07750

51. 10-methyl-trans-undec-2-enoyl-ACPNAD+ oxidoreductase (A-specific) (EAR10M11x), EC 1.3.1.9
   10-methyl-trans-undec-2-enoyl-ACP + proton + Nicotinamide adenine dinucleotide - reduced → 10-methyl-undecanoyl-ACP + Nicotinamide adenine dinucleotide  (cytosol)
   Genes: SEEN513_RS07750

52. 10-methyl-undecanoyl-ACPmalonyl-[acyl-carrier-protein] C-acyltransferase (decarboxylating) (3OAS10M11), EC 2.3.1.41
   10-methyl-undecanoyl-ACP + proton + Malonyl-[acyl-carrier protein] → 12-methyl-3-oxo-tridecanoyl-ACP + acyl carrier protein + Carbon dioxide  (cytosol)
   Genes: SEEN513_RS10465 and SEEN513_RS10485

53. 12-methyl-3-oxo-tridecanoyl-ACPNADP+ oxidoreductase (3OAR12M13), EC 1.1.1.100
   12-methyl-3-oxo-tridecanoyl-ACP + proton + Nicotinamide adenine dinucleotide phosphate - reduced ⇌ 12-methyl-3-hydroxy-tridecanoyl-ACP + Nicotinamide adenine dinucleotide phosphate  (cytosol)
   Genes: SEEN513_RS10475

54. 12-methyl-trans-tridec-2-enoyl-ACPNAD+ oxidoreductase (A-specific) (EAR12M13x), EC 1.3.1.9
   12-methyl-trans-tridec-2-enoyl-ACP + proton + Nicotinamide adenine dinucleotide - reduced → 12-methyl-tridecanoyl-ACP + Nicotinamide adenine dinucleotide  (cytosol)
   Genes: SEEN513_RS07750

55. 12-methyl-tridecanoyl-ACPmalonyl-[acyl-carrier-protein] C-acyltransferase (decarboxylating) (3OAS12M13), EC 2.3.1.41
   12-methyl-tridecanoyl-ACP + proton + Malonyl-[acyl-carrier protein] → 14-methyl-3-oxo-pentadecanoyl-ACP + acyl carrier protein + Carbon dioxide  (cytosol)
   Genes: SEEN513_RS10465 and SEEN513_RS10485

56. 14-methyl-3-oxo-pentadecanoyl-ACPNADP+ oxidoreductase (3OAR14M15), EC 1.1.1.100
   14-methyl-3-oxo-pentadecanoyl-ACP + proton + Nicotinamide adenine dinucleotide phosphate - reduced ⇌ 14-methyl-3-hydroxy-pentadecanoyl-ACP + Nicotinamide adenine dinucleotide phosphate  (cytosol)
   Genes: SEEN513_RS10475

57. 14-methyl-trans-pentadec-2-enoyl-ACPNAD+ oxidoreductase (A-specific) (EAR14M15x), EC 1.3.1.9
   14-methyl-trans-pentadec-2-enoyl-ACP + proton + Nicotinamide adenine dinucleotide - reduced → 14-methyl-pentadecanoyl-ACP + Nicotinamide adenine dinucleotide  (cytosol)
   Genes: SEEN513_RS07750

58. 4-methyl-trans-pent-2-enoyl-ACPNAD+ oxidoreductase (A-specific) (EAR4M5x), EC 1.3.1.9
   4-methyl-trans-pent-2-enoyl-ACP + proton + Nicotinamide adenine dinucleotide - reduced → 4-methyl-pentanoyl-ACP + Nicotinamide adenine dinucleotide  (cytosol)
   Genes: SEEN513_RS07750

59. 4-methyl-pentanoyl-ACPmalonyl-[acyl-carrier-protein] C-acyltransferase (decarboxylating) (3OAS4M5), EC 2.3.1.41
   4-methyl-pentanoyl-ACP + proton + Malonyl-[acyl-carrier protein] → 6-methyl-3-oxo-heptanoyl-ACP + acyl carrier protein + Carbon dioxide  (cytosol)
   Genes: SEEN513_RS10485 and SEEN513_RS10465

60. 6-methyl-3-oxo-heptanoyl-ACPNADP+ oxidoreductase (3OAR6M7), EC 1.1.1.100
   6-methyl-3-oxo-heptanoyl-ACP + proton + Nicotinamide adenine dinucleotide phosphate - reduced ⇌ 6-methyl-3-hydroxy-heptanoyl-ACP + Nicotinamide adenine dinucleotide phosphate  (cytosol)
   Genes: SEEN513_RS10475

61. 6-methyl-trans-hept-2-enoyl-ACPNAD+ oxidoreductase (A-specific) (EAR6M7x), EC 1.3.1.9
   6-methyl-trans-hept-2-enoyl-ACP + proton + Nicotinamide adenine dinucleotide - reduced → 6-methyl-heptanoyl-ACP + Nicotinamide adenine dinucleotide  (cytosol)
   Genes: SEEN513_RS07750

62. 6-methyl-heptanoyl-ACPmalonyl-[acyl-carrier-protein] C-acyltransferase (decarboxylating) (3OAS6M7), EC 2.3.1.41
   6-methyl-heptanoyl-ACP + proton + Malonyl-[acyl-carrier protein] → 8-methyl-3-oxo-nonanoyl-ACP + acyl carrier protein + Carbon dioxide  (cytosol)
   Genes: SEEN513_RS10465 and SEEN513_RS10485

63. 8-methyl-3-oxo-nonanoyl-ACPNADP+ oxidoreductase (3OAR8M9), EC 1.1.1.100
   8-methyl-3-oxo-nonanoyl-ACP + proton + Nicotinamide adenine dinucleotide phosphate - reduced ⇌ 8-methyl-3-hydroxy-nonanoyl-ACP + Nicotinamide adenine dinucleotide phosphate  (cytosol)
   Genes: SEEN513_RS10475

64. 8-methyl-trans-non-2-enoyl-ACPNAD+ oxidoreductase (A-specific) (EAR8M9x), EC 1.3.1.9
   8-methyl-trans-non-2-enoyl-ACP + proton + Nicotinamide adenine dinucleotide - reduced → 8-methyl-nonanoyl-ACP + Nicotinamide adenine dinucleotide  (cytosol)
   Genes: SEEN513_RS07750

65. 8-methyl-nonanoyl-ACPmalonyl-[acyl-carrier-protein] C-acyltransferase (decarboxylating) (3OAS8M9), EC 2.3.1.41
   8-methyl-nonanoyl-ACP + proton + Malonyl-[acyl-carrier protein] → 10-methyl-3-oxo-undecanoyl-ACP + acyl carrier protein + Carbon dioxide  (cytosol)
   Genes: SEEN513_RS10485 and SEEN513_RS10465

66. 10-methyl-3-oxo-undecanoyl-ACPNADP+ oxidoreductase (3OAR10M11), EC 1.1.1.100
   10-methyl-3-oxo-undecanoyl-ACP + proton + Nicotinamide adenine dinucleotide phosphate - reduced ⇌ 10-methyl-3-hydroxy-undecanoyl-ACP + Nicotinamide adenine dinucleotide phosphate  (cytosol)
   Genes: SEEN513_RS10475

67. 3-hydroxyacyl-CoA dehydratase (3-hydroxyisobutyryl-CoA) (ECOAH12), EC 4.2.1.17
   2-Methylprop-2-enoyl-CoA + Water → (S)-3-Hydroxyisobutyryl-CoA  (cytosol)
   Genes: SEEN513_RS20440 or SEEN513_RS03990

68. 2-Methylprop-2-enoyl-CoA (2-Methylbut-2-enoyl-CoA) (ECOAH9), EC 4.2.1.17
   2-methylcrotonoyl-CoA(4-) + Water ⇌ (2S,3S)-3-hydroxy-2-methylbutanoyl-CoA(4-)  (cytosol)
   Genes: SEEN513_RS03990 or SEEN513_RS20440

69. 3-hydroxyacyl-CoA dehydrogenase (2-Methylacetoacetyl-CoA) (HACD9), EC 1.1.1.35
   (2S,3S)-3-hydroxy-2-methylbutanoyl-CoA(4-) + Nicotinamide adenine dinucleotide ⇌ 2-methylacetoacetyl-CoA(4-) + proton + Nicotinamide adenine dinucleotide - reduced  (cytosol)
   Genes: ((SEEN513_RS20440 or SEEN513_RS03990) and unknown gene) or (SEEN513_RS03990 or SEEN513_RS20440)

70. Fatty-Acid- Coenzyme A Ligase (Tetradecanoate) (FACOAL140i), EC 6.2.1.3
   ATP + Coenzyme A + tetradecanoate (n-C14:0) → AMP + Diphosphate + Tetradecanoyl-CoA (n-C14:0CoA)  (cytosol)
   Genes: SEEN513_RS07090 or WP_000758418.1

71. C160 Fatty Acid Activation (FACOAL160i), EC 6.2.1.3
   ATP + Coenzyme A + Hexadecanoate (n-C16:0) → AMP + Palmitoyl-CoA (n-C16:0CoA) + Diphosphate  (cytosol)
   Genes: WP_000758418.1 or SEEN513_RS07090

72. Fatty-Acid- Coenzyme A Ligase (Hexadecenoate) (FACOAL161)
   ATP + Coenzyme A + Hexadecenoate (n-C16:1) ⇌ AMP + Hexadecenoyl-CoA (n-C16:1CoA) + Diphosphate  (cytosol)
   Genes: WP_000758418.1 or SEEN513_RS07090

73. C180 Fatty Acid Activation (FACOAL180i), EC 6.2.1.3
   ATP + Coenzyme A + octadecanoate (n-C18:0) → AMP + Diphosphate + Stearoyl-CoA (n-C18:0CoA)  (cytosol)
   Genes: WP_000758418.1 or SEEN513_RS07090

74. C181 Fatty Acid Activation (FACOAL181i), EC 6.2.1.3
   ATP + Coenzyme A + octadecenoate (n-C18:1) → AMP + Octadecenoyl-CoA (n-C18:1CoA) + Diphosphate  (cytosol)
   Genes: SEEN513_RS07090 or WP_000758418.1

75. fatty-acid--CoA ligase (ANTEISO15) (FACOALAI15), EC 6.2.1.3
   ATP + Coenzyme A + Fatty acid (Anteiso-C15:0) ⇌ fa4coa,Anteiso-C15:0 CoA Anteisopentadecanoyl-CoA + AMP + Diphosphate  (cytosol)
   Genes: SEEN513_RS07090 or WP_000758418.1

76. fatty-acid--CoA ligase (ANTEISO17) (FACOALAI17), EC 6.2.1.3
   ATP + Coenzyme A + Fatty acid (Anteiso-C17:0) ⇌ fa12coa,Anteiso-C17:0 CoA Anteisoheptadecanoyl-CoA + AMP + Diphosphate  (cytosol)
   Genes: SEEN513_RS07090 or WP_000758418.1

77. fatty-acid--CoA ligase (ISO14) (FACOALI14), EC 6.2.1.3
   ATP + Coenzyme A + Fatty acid (Iso-C14:0) ⇌ AMP + fa1coa,Iso-C14:0 CoA Isotetradecanoyl-CoA + Diphosphate  (cytosol)
   Genes: WP_000758418.1 or SEEN513_RS07090

78. fatty-acid--CoA ligase (ISO15) (FACOALI15), EC 6.2.1.3
   ATP + Coenzyme A + Fatty acid (Iso-C15:0) ⇌ AMP + fa3coa,Iso-C15:0 CoA Isopentadecanoyl-CoA + Diphosphate  (cytosol)
   Genes: SEEN513_RS07090 or WP_000758418.1

79. fatty-acid--CoA ligase (ISO16) (FACOALI16), EC 6.2.1.3
   ATP + Coenzyme A + Fatty acid (iso-C16:0) ⇌ AMP + fa6coa,Iso-C16:0 CoA Isohexadecanoyl-CoA + Diphosphate  (cytosol)
   Genes: SEEN513_RS07090 or WP_000758418.1

80. fatty-acid--CoA ligase (ISO17) (FACOALI17), EC 6.2.1.3
   ATP + Coenzyme A + Fatty acid (Iso-C17:0) ⇌ AMP + fa11coa, Iso-C17:0 CoA Isoheptadecanoyl-CoA + Diphosphate  (cytosol)
   Genes: WP_000758418.1 or SEEN513_RS07090

81. 3-hydroxyacyl-CoA dehydrogenase (acetoacetyl-CoA) (HACD1), EC 1.1.1.35
   Acetoacetyl-CoA + proton + Nicotinamide adenine dinucleotide - reduced ⇌ (S)-3-hydroxybutanoyl-CoA(4-) + Nicotinamide adenine dinucleotide  (cytosol)
   Genes: ((SEEN513_RS03990 or SEEN513_RS20440) and unknown gene) or (SEEN513_RS03990 or SEEN513_RS20440)

82. 3-hydroxyacyl-CoA dehydratase (3-hydroxybutanoyl-CoA) (ECOAH1), EC 4.2.1.17
   (S)-3-hydroxybutanoyl-CoA(4-) ⇌ crotonoyl-CoA(4-) + Water  (cytosol)
   Genes: SEEN513_RS03990 or SEEN513_RS20440

83. 3-hydroxyacyl-CoA dehydrogenase (3-oxohexanoyl-CoA) (HACD2), EC 1.1.1.35
   3-Oxohexanoyl-CoA + proton + Nicotinamide adenine dinucleotide - reduced ⇌ (S)-3-Hydroxyhexanoyl-CoA + Nicotinamide adenine dinucleotide  (cytosol)
   Genes: ((SEEN513_RS03990 or SEEN513_RS20440) and unknown gene) or (SEEN513_RS03990 or SEEN513_RS20440)

84. 3-hydroxyacyl-CoA dehydrogenase (3-oxooctanoyl-CoA) (HACD3), EC 1.1.1.35
   3-Oxooctanoyl-CoA + proton + Nicotinamide adenine dinucleotide - reduced ⇌ (S)-3-Hydroxyoctanoyl-CoA + Nicotinamide adenine dinucleotide  (cytosol)
   Genes: ((SEEN513_RS20440 or SEEN513_RS03990) and unknown gene) or (SEEN513_RS03990 or SEEN513_RS20440)

85. 3-hydroxyacyl-CoA dehydratase (3-hydroxyoctanoyl-CoA) (ECOAH3), EC 4.2.1.17
   (S)-3-Hydroxyoctanoyl-CoA ⇌ Water + trans-Oct-2-enoyl-CoA  (cytosol)
   Genes: SEEN513_RS20440 or SEEN513_RS03990

86. 3-hydroxyacyl-CoA dehydrogenase (3-oxodecanoyl-CoA) (HACD4), EC 1.1.1.35
   3-Oxodecanoyl-CoA + proton + Nicotinamide adenine dinucleotide - reduced ⇌ (S)-3-Hydroxydecanoyl-CoA + Nicotinamide adenine dinucleotide  (cytosol)
   Genes: ((SEEN513_RS20440 or SEEN513_RS03990) and unknown gene) or (SEEN513_RS20440 or SEEN513_RS03990)

87. 3-hydroxyacyl-CoA dehydratase (3-hydroxydecanoyl-CoA) (ECOAH4), EC 4.2.1.17
   (S)-3-Hydroxydecanoyl-CoA ⇌ trans-Dec-2-enoyl-CoA + Water  (cytosol)
   Genes: SEEN513_RS03990 or SEEN513_RS20440

88. 3-hydroxyacyl-CoA dehydrogenase (3-oxododecanoyl-CoA) (HACD5), EC 1.1.1.35
   3-Oxododecanoyl-CoA + proton + Nicotinamide adenine dinucleotide - reduced ⇌ (S)-3-Hydroxydodecanoyl-CoA + Nicotinamide adenine dinucleotide  (cytosol)
   Genes: ((SEEN513_RS03990 or SEEN513_RS20440) and unknown gene) or (SEEN513_RS03990 or SEEN513_RS20440)

89. 3-hydroxyacyl-CoA dehydratase (3-hydroxydodecanoyl-CoA) (ECOAH5), EC 4.2.1.17
   (S)-3-Hydroxydodecanoyl-CoA ⇌ trans-Dodec-2-enoyl-CoA + Water  (cytosol)
   Genes: SEEN513_RS03990 or SEEN513_RS20440

90. 3-hydroxyacyl-CoA dehydrogenase (3-oxotetradecanoyl-CoA) (HACD6), EC 1.1.1.35
   3-Oxotetradecanoyl-CoA + proton + Nicotinamide adenine dinucleotide - reduced ⇌ (S)-3-Hydroxytetradecanoyl-CoA + Nicotinamide adenine dinucleotide  (cytosol)
   Genes: (unknown gene and (SEEN513_RS20440 or SEEN513_RS03990)) or (SEEN513_RS03990 or SEEN513_RS20440)

91. 3-hydroxyacyl-CoA dehydratase (3-hydroxytetradecanoyl-CoA) (ECOAH6), EC 4.2.1.17
   (S)-3-Hydroxytetradecanoyl-CoA ⇌ Water + trans-Tetradec-2-enoyl-CoA  (cytosol)
   Genes: SEEN513_RS03990 or SEEN513_RS20440

92. 3-hydroxyacyl-CoA dehydrogenase (3-oxohexadecanoyl-CoA) (HACD7), EC 1.1.1.35
   3-oxopalmitoyl-CoA(4-) + proton + Nicotinamide adenine dinucleotide - reduced ⇌ (S)-3-Hydroxyhexadecanoyl-CoA + Nicotinamide adenine dinucleotide  (cytosol)
   Genes: ((SEEN513_RS03990 or SEEN513_RS20440) and unknown gene) or (SEEN513_RS20440 or SEEN513_RS03990)

93. 3-hydroxyacyl-CoA dehydratase (3-hydroxyhexadecanoyl-CoA) (ECOAH7), EC 4.2.1.17
   (S)-3-Hydroxyhexadecanoyl-CoA ⇌ Water + trans-Hexadec-2-enoyl-CoA  (cytosol)
   Genes: SEEN513_RS20440 or SEEN513_RS03990

94. 3-hydroxyadipyl-CoA dehydrogenase (NADH) (HADPCOADH3), EC 1.1.1.35
   (3S)-3-Hydroxyadipyl-CoA + Nicotinamide adenine dinucleotide → proton + Nicotinamide adenine dinucleotide - reduced + 3-Oxoadipyl-CoA  (cytosol)
   Genes: ((SEEN513_RS03990 or SEEN513_RS20440) and unknown gene) or (SEEN513_RS20440 or SEEN513_RS03990)

95. beta-ketoacyl-ACP synthase (KAS14), EC 2.3.1.41
   Acetyl-ACP + proton + Malonyl-[acyl-carrier protein] → acyl carrier protein + Acetoacetyl-ACP + Carbon dioxide  (cytosol)
   Genes: (SEEN513_RS10485 and SEEN513_RS10465) or SEEN513_RS04040 or WP_000665980.1

96. 3-oxoacyl-[acyl-carrier-protein] reductase (n-C4:0) (3OAR40), EC 1.1.1.100
   Acetoacetyl-ACP + proton + Nicotinamide adenine dinucleotide phosphate - reduced ⇌ (3R)-3-Hydroxyacyl-[acyl-carrier protein] + Nicotinamide adenine dinucleotide phosphate  (cytosol)
   Genes: SEEN513_RS10475 or WP_000665980.1

97. 3-hydroxyacyl-[acyl-carrier-protein] dehydratase (n-C4:0) (3HAD40), EC 4.2.1.59
   (3R)-3-Hydroxyacyl-[acyl-carrier protein] → But-2-enoyl-[acyl-carrier protein] + Water  (cytosol)

98. enoyl-[acyl-carrier-protein] reductase (NADH) (n-C4:0) (EAR40x), EC 1.3.1.9
   But-2-enoyl-[acyl-carrier protein] + proton + Nicotinamide adenine dinucleotide - reduced → Butyryl-ACP (n-C4:0ACP) + Nicotinamide adenine dinucleotide  (cytosol)
   Genes: SEEN513_RS07750 or WP_000665980.1

99. 3-oxoacyl-[acyl-carrier-protein] synthase (n-C6:0) (3OAS60), EC 2.3.1.41
   Butyryl-ACP (n-C4:0ACP) + proton + Malonyl-[acyl-carrier protein] → 3-Oxohexanoyl-[acyl-carrier protein] + acyl carrier protein + Carbon dioxide  (cytosol)
   Genes: (SEEN513_RS10485 and SEEN513_RS10465) or SEEN513_RS04040 or WP_000665980.1

100. 3-oxoacyl-[acyl-carrier-protein] reductase (n-C6:0) (3OAR60), EC 1.1.1.100
   3-Oxohexanoyl-[acyl-carrier protein] + proton + Nicotinamide adenine dinucleotide phosphate - reduced ⇌ (R)-3-Hydroxyhexanoyl-[acyl-carrier protein] + Nicotinamide adenine dinucleotide phosphate  (cytosol)
   Genes: SEEN513_RS10475 or WP_000665980.1

101. 3-hydroxyacyl-[acyl-carrier-protein] dehydratase (n-C6:0) (3HAD60), EC 4.2.1.59
   (R)-3-Hydroxyhexanoyl-[acyl-carrier protein] → Water + trans-Hex-2-enoyl-[acyl-carrier protein]  (cytosol)
   Genes: WP_000665980.1

102. enoyl-[acyl-carrier-protein] reductase (NADH) (n-C6:0) (EAR60x), EC 1.3.1.9
   proton + Nicotinamide adenine dinucleotide - reduced + trans-Hex-2-enoyl-[acyl-carrier protein] → Hexanoyl-ACP (n-C6:0ACP) + Nicotinamide adenine dinucleotide  (cytosol)
   Genes: SEEN513_RS07750 or WP_000665980.1

103. 3-oxoacyl-[acyl-carrier-protein] synthase (n-C8:0) (3OAS80), EC 2.3.1.41
   proton + Hexanoyl-ACP (n-C6:0ACP) + Malonyl-[acyl-carrier protein] → 3-Oxooctanoyl-[acyl-carrier protein] + acyl carrier protein + Carbon dioxide  (cytosol)
   Genes: (SEEN513_RS10465 and SEEN513_RS10485) or SEEN513_RS04040 or WP_000665980.1

104. 3-oxoacyl-[acyl-carrier-protein] reductase (n-C8:0) (3OAR80), EC 1.1.1.100
   3-Oxooctanoyl-[acyl-carrier protein] + proton + Nicotinamide adenine dinucleotide phosphate - reduced ⇌ (R)-3-Hydroxyoctanoyl-[acyl-carrier protein] + Nicotinamide adenine dinucleotide phosphate  (cytosol)
   Genes: SEEN513_RS10475 or WP_000665980.1

105. 3-hydroxyacyl-[acyl-carrier-protein] dehydratase (n-C8:0) (3HAD80), EC 4.2.1.59
   (R)-3-Hydroxyoctanoyl-[acyl-carrier protein] → Water + trans-Oct-2-enoyl-[acyl-carrier protein]  (cytosol)
   Genes: WP_000665980.1

106. enoyl-[acyl-carrier-protein] reductase (NADH) (n-C8:0) (EAR80x), EC 1.3.1.9
   proton + Nicotinamide adenine dinucleotide - reduced + trans-Oct-2-enoyl-[acyl-carrier protein] → Nicotinamide adenine dinucleotide + Octanoyl-ACP (n-C8:0ACP)  (cytosol)
   Genes: SEEN513_RS07750 or WP_000665980.1

107. 3-oxoacyl-[acyl-carrier-protein] synthase (n-C10:0) (3OAS100), EC 2.3.1.41
   proton + Malonyl-[acyl-carrier protein] + Octanoyl-ACP (n-C8:0ACP) → 3-Oxodecanoyl-[acyl-carrier protein] + acyl carrier protein + Carbon dioxide  (cytosol)
   Genes: (SEEN513_RS10485 and SEEN513_RS10465) or SEEN513_RS04040 or WP_000665980.1

108. 3-oxoacyl-[acyl-carrier-protein] reductase (n-C10:0) (3OAR100), EC 1.1.1.100
   3-Oxodecanoyl-[acyl-carrier protein] + proton + Nicotinamide adenine dinucleotide phosphate - reduced ⇌ (R)-3-Hydroxydecanoyl-[acyl-carrier protein] + Nicotinamide adenine dinucleotide phosphate  (cytosol)
   Genes: SEEN513_RS10475 or WP_000665980.1

109. 3-hydroxyacyl-[acyl-carrier-protein] dehydratase (n-C10:0) (3HAD100), EC 4.2.1.59
   (R)-3-Hydroxydecanoyl-[acyl-carrier protein] → Water + trans-Dec-2-enoyl-[acyl-carrier protein]  (cytosol)
   Genes: WP_000665980.1

110. enoyl-[acyl-carrier-protein] reductase (NADH) (n-C10:0) (EAR100x), EC 1.3.1.9
   proton + Nicotinamide adenine dinucleotide - reduced + trans-Dec-2-enoyl-[acyl-carrier protein] → Decanoyl-ACP (n-C10:0ACP) + Nicotinamide adenine dinucleotide  (cytosol)
   Genes: SEEN513_RS07750 or WP_000665980.1

111. 3-oxoacyl-[acyl-carrier-protein] synthase (n-C12:0) (3OAS120), EC 2.3.1.41
   Decanoyl-ACP (n-C10:0ACP) + proton + Malonyl-[acyl-carrier protein] → 3-Oxododecanoyl-[acyl-carrier protein] + acyl carrier protein + Carbon dioxide  (cytosol)
   Genes: (SEEN513_RS10465 and SEEN513_RS10485) or SEEN513_RS04040 or WP_000665980.1

112. 3-oxoacyl-[acyl-carrier-protein] reductase (n-C12:0) (3OAR120), EC 1.1.1.100
   3-Oxododecanoyl-[acyl-carrier protein] + proton + Nicotinamide adenine dinucleotide phosphate - reduced ⇌ (R)-3-Hydroxydodecanoyl-[acyl-carrier protein] + Nicotinamide adenine dinucleotide phosphate  (cytosol)
   Genes: SEEN513_RS10475 or WP_000665980.1

113. 3-hydroxyacyl-[acyl-carrier-protein] dehydratase (n-C12:0) (3HAD120), EC 4.2.1.59
   (R)-3-Hydroxydodecanoyl-[acyl-carrier protein] → Water + trans-Dodec-2-enoyl-[acyl-carrier protein]  (cytosol)
   Genes: WP_000665980.1

114. enoyl-[acyl-carrier-protein] reductase (NADH) (n-C12:0) (EAR120x), EC 1.3.1.9
   proton + Nicotinamide adenine dinucleotide - reduced + trans-Dodec-2-enoyl-[acyl-carrier protein] → Dodecanoyl-ACP (n-C12:0ACP) + Nicotinamide adenine dinucleotide  (cytosol)
   Genes: SEEN513_RS07750 or WP_000665980.1

115. 3-oxoacyl-[acyl-carrier-protein] synthase (n-C14:0) (3OAS140), EC 2.3.1.41
   Dodecanoyl-ACP (n-C12:0ACP) + proton + Malonyl-[acyl-carrier protein] → 3-Oxotetradecanoyl-[acyl-carrier protein] + acyl carrier protein + Carbon dioxide  (cytosol)
   Genes: (SEEN513_RS10485 and SEEN513_RS10465) or SEEN513_RS04040 or WP_000665980.1

116. 3-oxoacyl-[acyl-carrier-protein] reductase (n-C14:0) (3OAR140), EC 1.1.1.100
   3-Oxotetradecanoyl-[acyl-carrier protein] + proton + Nicotinamide adenine dinucleotide phosphate - reduced ⇌ (R)-3-Hydroxytetradecanoyl-[acyl-carrier protein] + Nicotinamide adenine dinucleotide phosphate  (cytosol)
   Genes: SEEN513_RS10475 or WP_000665980.1

117. 3-hydroxyacyl-[acyl-carrier-protein] dehydratase (n-C14:0) (3HAD140), EC 4.2.1.59
   (R)-3-Hydroxytetradecanoyl-[acyl-carrier protein] → Water + trans-Tetradec-2-enoyl-[acyl-carrier protein]  (cytosol)
   Genes: WP_000665980.1

118. enoyl-[acyl-carrier-protein] reductase (NADH) (n-C14:0) (EAR140x), EC 1.3.1.9
   proton + Nicotinamide adenine dinucleotide - reduced + trans-Tetradec-2-enoyl-[acyl-carrier protein] → Myristoyl-ACP (n-C14:0ACP) + Nicotinamide adenine dinucleotide  (cytosol)
   Genes: SEEN513_RS07750 or WP_000665980.1

119. 3-oxoacyl-[acyl-carrier-protein] synthase (n-C16:0) (3OAS160), EC 2.3.1.41
   proton + Malonyl-[acyl-carrier protein] + Myristoyl-ACP (n-C14:0ACP) → 3-Oxohexadecanoyl-[acyl-carrier protein] + acyl carrier protein + Carbon dioxide  (cytosol)
   Genes: (SEEN513_RS10485 and SEEN513_RS10465) or SEEN513_RS04040 or WP_000665980.1

120. 3-oxoacyl-[acyl-carrier-protein] reductase (n-C16:0) (3OAR160), EC 1.1.1.100
   3-Oxohexadecanoyl-[acyl-carrier protein] + proton + Nicotinamide adenine dinucleotide phosphate - reduced ⇌ R-3-hydroxypalmitoyl-[acyl-carrier protein] + Nicotinamide adenine dinucleotide phosphate  (cytosol)
   Genes: SEEN513_RS10475 or WP_000665980.1

121. 3-hydroxyacyl-[acyl-carrier-protein] dehydratase (n-C16:0) (3HAD160), EC 4.2.1.59
   R-3-hydroxypalmitoyl-[acyl-carrier protein] → Water + trans-Hexadec-2-enoyl-[acyl-carrier protein]  (cytosol)
   Genes: WP_000665980.1

122. enoyl-[acyl-carrier-protein] reductase (NADH) (n-C16:0) (EAR160x), EC 1.3.1.9
   proton + Nicotinamide adenine dinucleotide - reduced + trans-Hexadec-2-enoyl-[acyl-carrier protein] → Nicotinamide adenine dinucleotide + Palmitoyl-ACP (n-C16:0ACP)  (cytosol)
   Genes: SEEN513_RS07750 or WP_000665980.1

123. 3-oxoacyl-[acyl-carrier-protein] synthase (n-C18:0) (3OAS180), EC 2.3.1.41
   proton + Malonyl-[acyl-carrier protein] + Palmitoyl-ACP (n-C16:0ACP) → 3-Oxooctadecanoyl-[acyl-carrier protein] + acyl carrier protein + Carbon dioxide  (cytosol)
   Genes: SEEN513_RS10465 and SEEN513_RS10485

124. 3-oxoacyl-[acyl-carrier-protein] reductase (n-C18:0) (3OAR180), EC 1.1.1.100
   3-Oxooctadecanoyl-[acyl-carrier protein] + proton + Nicotinamide adenine dinucleotide phosphate - reduced ⇌ (R)-3-Hydroxyoctadecanoyl-[acyl-carrier protein] + Nicotinamide adenine dinucleotide phosphate  (cytosol)
   Genes: SEEN513_RS10475

125. 3-hydroxyacyl-[acyl-carrier-protein] dehydratase (n-C18:0) (3HAD180), EC 4.2.1.59
   (R)-3-Hydroxyoctadecanoyl-[acyl-carrier protein] → Water + trans-octadec-2-enoyl-[acyl-carrier protein]  (cytosol)

126. enoyl-[acyl-carrier-protein] reductase (NADH) (n-C18:0) (EAR180x), EC 1.3.1.9
   proton + Nicotinamide adenine dinucleotide - reduced + trans-octadec-2-enoyl-[acyl-carrier protein] → Nicotinamide adenine dinucleotide + Octadecanoyl-ACP (n-C18:0ACP)  (cytosol)
   Genes: SEEN513_RS07750

127. Palmitoyl Coenzyme A Hydrolase (RE0578C)
   docosanoylcoa + Water ⇌ Coenzyme A + Behenic acid + proton  (cytosol)
   Genes: SEEN513_RS04965 or WP_000425488.1

128. Palmitoyl Coenzyme A Hydrolase (RE0579C), EC 3.1.2.2
   Water + tetracosanoyl-CoA (n-C24:0CoA) ⇌ Coenzyme A + proton + lignocerate  (cytosol)
   Genes: WP_000425488.1 or SEEN513_RS04965

129. RE3237 (RE3237C)
   Water + nervonyl coenzyme A ⇌ Coenzyme A + proton + nervonate  (cytosol)
   Genes: WP_000425488.1 or SEEN513_RS04965

130. RE3238 (RE3238C)
   11-cis-eicosenoyl-CoA + Water ⇌ Eicosenoic acid + Coenzyme A + proton  (cytosol)
   Genes: SEEN513_RS04965 or WP_000425488.1

131. RE3239 (RE3239C)
   cis-13-docosenoyl-CoA + Water ⇌ Coenzyme A + docosenoic acid (C22:1) + proton  (cytosol)
   Genes: WP_000425488.1 or SEEN513_RS04965